Cardiolipin Biosynthesis CL(i-15:0/i-18:0/20:0/a-25:0) (SMP0465088)

Organism: Homo sapiens
Category: Metabolite Pathway / Metabolic

Summary:
Cardiolipin (CL) is an important component of the inner mitochondrial membrane where it constitutes about 20% of the total lipid composition. It is essential for the optimal function of numerous enzymes that are involved in mitochondrial energy metabolism (Wikipedia). Cardiolipin biosynthesis occurs mainly in the mitochondria, but there also exists an alternative synthesis route for CDP-diacylglycerol that takes place in the endoplasmic reticulum. This second route may supplement this pathway. All membrane-localized enzymes are coloured dark green in the image. First, dihydroxyacetone phosphate (or glycerone phosphate) from glycolysis is used by the cytosolic enzyme glycerol-3-phosphate dehydrogenase [NAD(+)] to synthesize sn-glycerol 3-phosphate. Second, the mitochondrial outer membrane enzyme glycerol-3-phosphate acyltransferase esterifies an acyl-group to the sn-1 position of sn-glycerol 3-phosphate to form 1-acyl-sn-glycerol 3-phosphate (lysophosphatidic acid or LPA). Third, the enzyme 1-acyl-sn-glycerol-3-phosphate acyltransferase converts LPA into phosphatidic acid (PA or 1,2-diacyl-sn-glycerol 3-phosphate) by esterifying an acyl-group to the sn-2 position of the glycerol backbone. PA is then transferred to the inner mitochondrial membrane to continue cardiolipin synthesis. Fourth, magnesium-dependent phosphatidate cytidylyltransferase catalyzes the conversion of PA into CDP-diacylglycerol. Fifth, CDP-diacylglycerol--glycerol-3-phosphate 3-phosphatidyltransferase synthesizes phosphatidylglycerophosphate (PGP). Sixth, phosphatidylglycerophosphatase and protein-tyrosine phosphatase dephosphorylates PGP to form phosphatidylglycerol (PG). Last, cardiolipin synthase catalyzes the synthesis of cardiolipin by transferring a phosphatidyl group from a second CDP-diacylglycerol to PG. It requires a divalent metal cation cofactor.

References:
PMID 16678169, PMID 21173190, PMID 22409430, PMID 18238778, PMID 16460752, PMID 24549054, PMID 7772607, PMID 14702039, PMID 17974005